Alanine and aspartate metabolism in Bacteroides sp. D20
Subsystem of AGORA 1.03 Bacteroides sp. D20, a genome-scale metabolic model of Bacteroides sp. D20. It holds 10 reactions and 18 genes.

- L-alanine + Water + Nicotinamide adenine dinucleotide <=> proton + Nicotinamide adenine dinucleotide - reduced + Ammonium + pyruvate in the cytosol. Alanine dehydrogenase (EC 1.4.1.1), encoded by 585543.3.peg.2968.
- L-alanine <=> D-alanine in the cytosol. Alanine Racemase (EC 5.1.1.1), encoded by 585543.3.peg.435.
- 2 D-alanine + ATP => ADP + D-Alanyl-D-alanine + proton + hydrogenphosphate in the cytosol. D-alanine--D-alanine ligase (EC 6.3.2.4), encoded by 585543.3.peg.1601.
- N(omega)-(L-Arginino)succinate <=> L-argininium(1+) + Fumarate in the cytosol. Argininosuccinate Lyase (EC 4.3.2.1), encoded by 585543.3.peg.1620 or 585543.3.peg.2211.
- L-aspartate(1-) + ATP + L-citrulline <=> AMP + N(omega)-(L-Arginino)succinate + proton + Diphosphate in the cytosol. argininosuccinate synthase, reversible, encoded by 585543.3.peg.1627.
- L-aspartate(1-) + ATP + L-glutamine + Water => AMP + L-asparagine + L-glutamate(1-) + proton + Diphosphate in the cytosol. Asparagine Synthase (Glutamine-Hydrolysing) (EC 6.3.5.4), encoded by 585543.3.peg.3039 or 585543.3.peg.3211.
- L-asparagine + Water => L-aspartate(1-) + Ammonium in the cytosol. L-Asparagine Amidohydrolase / Cyanoamino Acid Metabolism / Nitrogen Metabolism Ec:3.5.1.1 Ec:3.5.1.38, encoded by 585543.3.peg.3065 or 585543.3.peg.612.
- L-aspartate(1-) + ATP + Ammonium => AMP + L-asparagine + proton + Diphosphate in the cytosol. asparagine synthetase (EC 6.3.1.1, 6.3.5.4), encoded by 585543.3.peg.2413.
- L-aspartate(1-) => Fumarate + Ammonium in the cytosol. L-aspartase (EC 4.3.1.1), encoded by 585543.3.peg.1687 or 585543.3.peg.2881 or 585543.3.peg.611.
- 2-Oxoglutarate + L-aspartate(1-) <=> L-glutamate(1-) + Oxaloacetate in the cytosol. Aspartate Transaminase (EC 2.6.1.1), encoded by 585543.3.peg.150 or 585543.3.peg.1702 or 585543.3.peg.2318 or 585543.3.peg.2996.